GCF_012317185.1 (pascalaldo/bigg_models_data): Membrane Lipid Metabolism
Organism: an organism or community that the file does not name
6 reactions and 11 genes.
The model file names no subsystems; reactions are grouped by the subsystem or pathway that their identifiers have in BiGG, VMH, KEGG or MetaCyc, so a group may be only a fragment of its pathway.

1. Acetyl-CoA C-acetyltransferase (ACACT1r), EC 2.3.1.9
   2 Acetyl-CoA <-> Acetoacetyl-CoA + CoA  (cytosol)
   Genes: CLOINNGCF_012317185_12480 or CLOINNGCF_012317185_12485
   Rhea 21036, 21037; KEGG R00238; MetaNetX MNXR95194

2. Acetyl-CoA C-acyltransferase (octanoyl-CoA) (r) (ACACT4r), EC 2.3.1.16, 2.3.1.9
   Acetyl-CoA + Octanoyl-CoA (n-C8:0CoA) <-> 3-Oxodecanoyl-CoA + CoA  (cytosol)
   Rhea 31087, 31088; KEGG R03778; MetaNetX MNXR95198

3. Acetyl-CoA carboxylase (ACCOAC), EC 6.4.1.2
   Acetyl-CoA + ATP + Bicarbonate -> ADP + H+ + Malonyl CoA + Phosphate  (cytosol)
   Genes: CLOINNGCF_012317185_15905 or CLOINNGCF_012317185_15910 or (CLOINNGCF_012317185_15895 and CLOINNGCF_012317185_15900) or (CLOINNGCF_012317185_15895 and CLOINNGCF_012317185_15905) or (CLOINNGCF_012317185_15895 and CLOINNGCF_012317185_15910) or (CLOINNGCF_012317185_15900 and CLOINNGCF_012317185_15905 and CLOINNGCF_012317185_15910) or (CLOINNGCF_012317185_05520 and CLOINNGCF_012317185_15895 and CLOINNGCF_012317185_15900 and CLOINNGCF_012317185_15905) or (CLOINNGCF_012317185_05520 and CLOINNGCF_012317185_15900 and CLOINNGCF_012317185_15905 and CLOINNGCF_012317185_15910) or (CLOINNGCF_012317185_15895 and CLOINNGCF_012317185_15900 and CLOINNGCF_012317185_15905 and CLOINNGCF_012317185_15910)
   Rhea 11308, 11309; KEGG R00742; MetaNetX MNXR95219

4. 3-hydroxyacyl-CoA dehydrogenase (acetoacetyl-CoA) (HACD1i), EC 1.1.1.35
   (S)-3-Hydroxybutanoyl-CoA + NAD+ -> Acetoacetyl-CoA + H+ + NADH  (cytosol)
   Genes: CLOINNGCF_012317185_12460
   Rhea 30799, 30800; KEGG R01975; MetaNetX MNXR100541

5. Acyl-CoA dehydrogenase (butanoyl-CoA) (ACOAD1f), EC 1.3.3.6, 1.3.8.1, 1.3.8.7, 1.3.99.-, 1.3.99.3
   Butanoyl-CoA + FAD -> Crotonoyl-CoA + FADH2  (cytosol)
   Rhea 24004, 24005; KEGG R01175; MetaNetX MNXR95302

6. Acyl-CoA dehydrogenase (butanoyl-CoA) (ACOAD1fr)
   Crotonoyl-CoA + FADH2 -> Butanoyl-CoA + FAD  (cytosol)
   Genes: CLOINNGCF_012317185_12465 or CLOINNGCF_012317185_12470 or CLOINNGCF_012317185_12475

Genes: CLOINNGCF_012317185_12480, CLOINNGCF_012317185_12485, CLOINNGCF_012317185_15905, CLOINNGCF_012317185_15910, CLOINNGCF_012317185_15895, CLOINNGCF_012317185_15900, CLOINNGCF_012317185_05520, CLOINNGCF_012317185_12465, CLOINNGCF_012317185_12470, CLOINNGCF_012317185_12475, CLOINNGCF_012317185_12460